MAG1 (Sahak212/metabolic_models): L-lysine biosynthesis II
Organism: an organism or community that the file does not name
7 reactions and 7 genes.

- ATP + L-Aspartate <=> ADP + 4-Phospho-L-aspartate in the cytosol. ATP:L-aspartate 4-phosphotransferase (EC 2.7.2.4), encoded by gnl_Prokka_MAG1_2_692625_691234.
- Phosphate + NADP + L-Aspartate4-semialdehyde <=> H+ + NADPH + 4-Phospho-L-aspartate in the cytosol. L-Aspartate-4-semialdehyde:NADP+ oxidoreductase (phosphorylating) (EC 1.2.1.11), encoded by gnl_Prokka_MAG1_2_36967_37974.
- Pyruvate + L-Aspartate4-semialdehyde => H+ + H2O + (2S,4S)-4-Hydroxy-2,3,4,5-tetrahydrodipicolinate in the cytosol. L-Aspartate-4-semialdehyde hydro-lyase (adding pyruvate and cyclizing) (EC 4.3.3.7, 4.2.1.52), encoded by gnl_Prokka_MAG1_2_35036_35908.
- H+ + NADH + (2S,4S)-4-Hydroxy-2,3,4,5-tetrahydrodipicolinate => H2O + NAD + tetrahydrodipicolinate in the cytosol. 2,3,4,5-Tetrahydrodipicolinate:NAD+ oxidoreductase (EC 1.17.1.8, 1.3.1.26), encoded by gnl_Prokka_MAG1_2_35904_36656.
- H+ + NADPH + (2S,4S)-4-Hydroxy-2,3,4,5-tetrahydrodipicolinate => H2O + NADP + tetrahydrodipicolinate in the cytosol. 2,3,4,5-Tetrahydrodipicolinate:NADP+ oxidoreductase (EC 1.17.1.8, 1.3.1.26), encoded by gnl_Prokka_MAG1_2_35904_36656.
- LL-2,6-Diaminopimelate <=> meso-2,6-Diaminopimelate in the cytosol. LL-2,6-Diaminoheptanedioate 2-epimerase (EC 5.1.1.7), encoded by gnl_Prokka_MAG1_2_1575846_1576655 or gnl_Prokka_MAG1_2_1378562_1377765.
- H+ + meso-2,6-Diaminopimelate => CO2 + L-Lysine in the cytosol. meso-2,6-diaminoheptanedioate carboxy-lyase (L-lysine-forming) (EC 4.1.1.20), encoded by gnl_Prokka_MAG1_2_899671_900867.